1812935.7 (emmamglass/ProbioticsAndWomensHealth), a genome-scale metabolic model of Enterobacter roggenkampii: subsystems with one or two reactions
The model file names no subsystems; reactions are grouped by the subsystem or pathway that their identifiers have in BiGG, VMH, KEGG or MetaCyc, so a group may be only a fragment of its pathway.
Identifiers like eau:DI57_14735 are KEGG genes, often of other species, which seem to stand in for this genome's matching genes.

- H2CO3 + H+ <-> H2O + CO2 in the cytosol. Carbonic acid hydro-lyase (EC 4.2.1.1), encoded by eau:DI57_14735 or dey:HYN24_00520 or ern:BFV67_19880 or alg:AQULUS_11450 or sur:STAUR_2177 or ern:BFV67_08985 or mbd:MEBOL_006903.
Subsystem: cyanate degradation

- NAD + CoA + Pyruvate <-> NADH + CO2 + Acetyl-CoA in the cytosol. Pyruvate Dehydrogenase (EC 1.2.1.-, 1.2.1.M10, 1.2.4.1), encoded by ecle:ECNIH2_04715 or ern:BFV67_03630 or ern:BFV67_03625.
Subsystem: pyruvate fermentation to acetate and lactate I

- NAD + CoA + 2-Oxoglutarate <-> NADH + CO2 + Succinyl-CoA in the cytosol. 2-Oxoglutarate dehydrogenase complex (EC 1.2.1.M9, 1.2.4.2, 1.8.1.4), encoded by ecle:ECNIH2_04715 or enc:ECL_03005 or ern:BFV67_06040.
Subsystem: superpathway of cytosolic glycolysis (plants), pyruvate dehydrogenase and TCA cycle

- H2O + Trehalose 6-phosphate <-> beta-D-Glucose + beta-D-Glucose 6-phosphate in the cytosol. R06113 (EC 3.2.1.122, 3.2.1.93), encoded by ern:BFV67_00075 or ern:BFV67_16390 or ern:BFV67_02405.
Subsystem: trehalose degradation I (low osmolarity)

- Aminofructose 6-phosphate + ribose-5-phosphate <-> Iminoerythrose 4-phosphate + Sedoheptulose7-phosphate in the cytosol. 1-deoxy-1-imino-D-erythrose 4-phosphate synthase (EC 2.2.1.1), encoded by ern:BFV67_18155 or ern:BFV67_15400 or ern:BFV67_15395 or ern:BFV67_16015 or apv:Apar_0129.
Subsystem: Biosynthesis of ansamycins

- Molybdopterin + ATP <-> 5'-O-{[({[(5aR,8R,9aR)-2-amino-4-oxo-6-sulfanyl-7-sulfido-3,5,5a,8,9a,10-hexahydro-4H-pyrano[3,2-g]pteridin-8-yl]methoxy}phosphinato)oxy]phosphinato}adenosine + PPi in the cytosol. ATP:molybdopterin adenylyltransferase (EC 2.7.7.75), encoded by ern:BFV67_06330 or rpne:NCTC8284_03738 or ern:BFV67_03190.
- Molybdate + H+ + 5'-O-{[({[(5aR,8R,9aR)-2-amino-4-oxo-6-sulfanyl-7-sulfido-3,5,5a,8,9a,10-hexahydro-4H-pyrano[3,2-g]pteridin-8-yl]methoxy}phosphinato)oxy]phosphinato}adenosine <-> Mo-molybdopterin + H2O + AMP in the cytosol. Adenylyl-Molybdopterin:Molybdate Molybdate Transferase (Amp-Forming) (EC 2.10.1.1), encoded by ern:BFV67_06615 or iva:Isova_2221 or ssal:SPISAL_00235 or asr:WL1483_2535 or aai:AARI_04680.
Subsystem: molybdenum cofactor biosynthesis

- Dephospho-CoA + ATP <-> 2'-(5''-triphosphoribosyl)-3'-dephospho-CoA + Adenine in the cytosol. Atp:3'-Dephospho-Coa 5-Triphosphoribosyltransferase (EC 2.4.2.52, 2.7.8.25), encoded by asi:ASU2_04445 or ern:BFV67_18320 or ern:BFV67_20315 or auh:AWM75_07060.
Subsystem: citrate lyase activation

- N-Cyclohexylformamide + H+ <-> Cyclohexyl isocyanide + H2O in the cytosol. N-cyclohexylformamide hydro-lyase (EC 4.2.1.103), encoded by tgr:Tgr7_1680 or mlg:CWB41_14540 or sqz:FQU76_29230 or htr:EPV75_06285 or svl:Strvi_4218.
- 2-Oxepanone + H2O -> 6-Hydroxyhexanoate + H+ in the cytosol. epsilon-Caprolactone lactonohydrolase (EC 3.1.1.-, 3.1.1.17), encoded by kphy:AOZ06_24390 or mgk:FSB76_22210 or lmoi:VV02_08280 or gsn:YC6258_00636 or lmoi:VV02_16325 or zal:AZF00_12560.
Subsystem: Caprolactam degradation

- Acrylamide + H2O -> Acrylate + NH3 in the cytosol. Acrylamidase (EC 3.5.1.4), encoded by lxl:KDY119_03100 or lagg:B0E33_10030.
- 3-Vinylcatechol + O2 -> 2-Hydroxy-6-oxoocta-2,4,7-trienoate + H+ in the cytosol. rxn03704 (EC 1.13.11.2), encoded by dfc:DFI_16005.
Subsystem: Styrene degradation

- Plicamycin -> 4'-keto-mithramycin + 2 H+ in the cytosol. R09354, encoded by ag:CAK50787.
Subsystem: Biosynthesis of type II polyketide products

- UDP-N-acetylglucosamine + Undecaprenylphosphate <-> Undecaprenyl diphospho N-acetyl-glucosamine + UMP in the cytosol. Udp-N-Acetyl-D-Glucosamine:Undecaprenyl-Phosphate N-Acetyl-D-Glucosamine Phosphotransferase (EC 2.7.8.33), encoded by ern:BFV67_21360 or gur:Gura_3046.
Subsystem: enterobacterial common antigen biosynthesis

- 4-Hydroxy-2-ketopimelate <-> Pyruvate + 4-Oxobutanoate in the cytosol. 4-Hydroxy-2-Oxo-Heptandioate Succinate Semialdehyde-Lyase (Pyruvate-Forming) (EC 4.1.2.-, 4.1.2.52), encoded by ern:BFV67_02825.
Subsystem: 4-hydroxyphenylacetate degradation

- Itaconate + ATP + CoA <-> Itaconyl-CoA + ADP + Phosphate in the cytosol. Itaconate--CoA ligase (ADP-forming) (EC 6.2.1.5), encoded by enc:ECL_03003 or cma:Cmaq_1221 or enc:ECL_03004.
Subsystem: C5-Branched dibasic acid metabolism

- H2O + Isochorismate <-> Pyruvate + 2,3-Dihydroxy-2,3-dihydrobenzoate in the cytosol. Isochorismate pyruvate-hydrolase (EC 3.3.2.1), encoded by ern:BFV67_05510.
- 2,3-Dihydroxy-2,3-dihydrobenzoate + NAD -> 2,3-Dihydroxybenzoate + NADH + H+ in the cytosol. (2S,3S)-2,3-dihydro-2,3-dihydroxybenzoate:NAD+ oxidoreductase (EC 1.3.1.28), encoded by ern:BFV67_05515.
Subsystem: Biosynthesis of siderophore group nonribosomal peptides

- GM2 + H2O <-> N-Acetyl-beta-D-galactosamine + GM3 in the cytosol. N-Acetyl-D-galactosaminyl-(N-acetylneuraminyl)-D-galactosyl-D- glucosylceramide N-acetylhexosaminohydrolase (EC 3.2.1.52), encoded by ern:BFV67_02425.
Subsystem: Glycosphingolipid biosynthesis - ganglio series

- 3-Ketolactose + H2O <-> 3-Keto-beta-D-galactose + beta-D-Glucose in the cytosol. 3-Ketolactose Hydrolase (EC 3.2.1.23), encoded by pmw:B2K_29645 or kpnk:BN49_2708 or span:AWL63_15065 or ern:BFV67_04825.
Subsystem: lactose degradation II

- ATP + CoA + Propionate -> PPi + AMP + H+ + Propionyl-CoA in the cytosol. Propionate--Coa Ligase (EC 6.2.1.1, 6.2.1.17), encoded by hyb:Q5W_03760 or lok:Loa_02491 or ern:BFV67_01610.
Subsystem: beta-alanine biosynthesis II

- D-Ribulose5-phosphate <-> D-Arabinose5-phosphate in the cytosol. D-Arabinose-5-Phosphate Aldose-Ketose-Isomerase (EC 5.3.1.13), encoded by ern:BFV67_17265 or ern:BFV67_19545.
Subsystem: superpathway of (Kdo)2-lipid A biosynthesis

- Glycerone + Phosphoenolpyruvate -> Pyruvate + Glycerone-phosphate in the cytosol. Phosphoenolpyruvate:glycerone phosphotransferase (EC 2.7.1.121), encoded by rjg:CCGE525_31900 or lxl:KDY119_01360 or frp:AX769_12110.
Subsystem: glycerol degradation V

- O-Acetyl-L-serine + Selenide <-> Acetate + Selenocysteine in the cytosol. O3-Acetyl-L-serine acetate-lyase (adding hydrogen sulfide) (EC 2.5.1.47), encoded by ern:BFV67_15925 or ern:BFV67_04750 or pfla:Pflav_073950.
Subsystem: superpathway of seleno-compound metabolism

- Retinol + NAD <-> Retinal + NADH + H+ in the cytosol. Retinol Dehydrogenase (EC 1.1.1.1, 1.1.1.105), encoded by reh:H16_B0517 or ern:BFV67_11150 or hya:HY04AAS1_1631 or trb:HB776_05105 or acac:EYQ97_13520 or reh:H16_B1699 or ern:BFV67_10290.
Subsystem: Retinol metabolism

- trans-Aconitate <-> cis-Aconitate in the cytosol. trans-Aconitate delta2-delta3-isomerase (EC 5.3.3.7), encoded by ppv:NJ69_14215.
Subsystem: itaconate biosynthesis II

- dTDP-3-amino-2,3,6-trideoxy-D-threo-hexopyranos-4-ulose + S-Adenosyl-L-methionine -> dTDP-3-amino-2,3,6-trideoxy-C-methyl-D-erythro-hexopyranos-4-ulose + S-Adenosyl-homocysteine + H+ in the cytosol. rxn04476, encoded by ahm:TL08_05820.
Subsystem: Biosynthesis of vancomycin group antibiotics

- 3-Hydroxybutanoyl-CoA + NADP <-> NADPH + H+ + Acetoacetyl-CoA in the cytosol. (S)-3-Hydroxybutanoyl-CoA:NADP+ oxidoreductase (EC 1.1.1.157, 1.1.1.36), encoded by ern:BFV67_09860.
Subsystem: acetyl-CoA fermentation to butanoate II

- Ribose <-> beta-D-Ribofuranose in the cytosol. D-Ribose Pyranase (EC 5.-.-.-, 5.4.99.-, 5.4.99.62), encoded by ern:BFV67_22035.
Subsystem: ribose phosphorylation

- Demethylphosphinothricin + Acetyl-CoA <-> N-Adpt + CoA + H+ in the cytosol. acetyl-CoA:demethylphosphinothricin N-acetyltransferase (EC 2.3.1.-, 2.3.1.183), encoded by pmob:HG718_07830 or svc:STVA_27230.
- 3-Phosphonopyruvate -> Phosphoenolpyruvate + H+ in the cytosol. Phosphoenolpyruvate 2,3-phosphonomutase (EC 5.4.2.9), encoded by bic:LMTR13_25005.
Subsystem: Phosphonate and phosphinate metabolism

- CMP-KDO + kdo2-lipid iva <-> Kdo3-lipid IVA + CMP + H+ in the cytosol. Cmp-3-Deoxy-D-Manno-Oct-2-Ulosonate:(Kdo)2-Lipid Iva 3-Deoxy-D-Manno-Oct-2-Ulosonate Transferase [(2->8) Glycosidic Bond-Forming] (EC 2.4.99.14), encoded by ern:BFV67_00495 or hor:Hore_18890 or hhl:Halha_2401.
Subsystem: Kdo transfer to lipid IVA III (Chlamydia)

- N-(6-Aminohexanoyl)-6-aminohexanoate + H2O <-> 2 Epsilcapramine in the cytosol. N-(6-Aminohexanoyl)-6-aminohexanoate amidohydrolase (EC 3.5.1.46), encoded by arr:ARUE_c40930.
Subsystem: nylon-6 oligomer degradation

- Dolichyl phosphate + H+ + GDP-mannose <-> Dolichyl phosphate D-mannose + GDP in the cytosol. GDPmannose:dolichyl-phosphate O-beta-D-mannosyltransferase (EC 2.4.1.83), encoded by ecan:CWI88_10190 or sat:SYN_02391 or phw:G7075_06365.
Subsystem: N-Glycan biosynthesis

- Undecaprenyl phosphate alpha-L-Ara4FN + H2O <-> Undecaprenyl phosphate alpha-L-Ara4N + Formate in the cytosol. 4-Deoxy-4-Formamido-L-Arabinose-Phosphoundecaprenol Amidohydrolase (EC 3.5.1.-), encoded by ern:BFV67_20785.
Subsystem: polymyxin resistance

- 3-Hydroxybutanoyl-CoA <-> H2O + Crotonyl-CoA in the cytosol. Atech2 (EC 4.2.1.119, 4.2.1.17, 4.2.1.55), encoded by dex:HWD60_13890 or ern:BFV67_09850.
Subsystem: unsaturated, even numbered fatty acid beta-oxidation

- NADP + Propionyl-CoA <-> NADPH + H+ + Acrylyl-CoA in the cytosol. Propanoyl-Coa:Nadp+ 2-Oxidoreductase, Nucleus (EC 1.3.1.-, 1.3.1.84), encoded by ern:BFV67_19835 or ccx:COCOR_03605.
Subsystem: Carbon fixation pathways in prokaryotes

- 15(S)-HPETE + 2 GSH -> Oxidized glutathione + 15(S)-HETE + H2O in the cytosol. Glutathione: 15-HPETE oxidoreductase (EC 1.11.1.9), encoded by ern:BFV67_08730 or ern:BFV67_09900.
- 5(S)-HPETE + 2 GSH -> 5-HETE + H2O + Oxidized glutathione in the cytosol. Glutathione: 5-HPETE oxidoreductase (EC 1.11.1.9), encoded by ern:BFV67_08730 or ern:BFV67_09900.
Subsystem: Arachidonic acid metabolism

- N-Methylputrescine + O2 -> 1-Methylpyrrolinium + NH3 + H2O2 in the cytosol. Primary-Amine Oxidase (EC 1.4.3.21), encoded by ern:BFV67_09815.
- H2O + O2 + Cadaverine -> 5-Aminopentanal + NH3 + H2O2 in the cytosol. Primary-Amine Oxidase (EC 1.4.3.21), encoded by ern:BFV67_09815.
Subsystem: Tropane, piperidine and pyridine alkaloid biosynthesis

- 2 Fe2+ [extracellular] <-> 2 Fe2+ [cytosol]. RXN-9458.ce, no gene assigned.
Subsystem: iron reduction and absorption

- Pyruvate + L-Aspartate4-semialdehyde -> 2 H2O + H+ + Dihydrodipicolinate in the cytosol. Dihydrodipicolinic Acid Synthase (EC 4.2.1.52), no gene assigned.
Subsystem: L-lysine biosynthesis I